Pathway: Aminobenzoate degradation - Mannheimia haemolytica USDA-ARS-USMARC-184
KEGG pathway mhat00627
Organism: Mannheimia haemolytica USDA-ARS-USMARC-184 (Prokaryotes > Bacteria > other Gammaproteobacteria > Mannheimia)
Derived from the reference map by orthology, which does not show that the pathway is active here.
Class: Metabolism > Xenobiotics biodegradation and metabolism

[Reactions]
Benzoyl phosphate => Benzoate. Benzoyl phosphate + H2O <=> Benzoate + Orthophosphate (R01421, EC 3.6.1.7). Catalysed by acylphosphatase: B824_21500.
Phenol => 4-Hydroxybenzoate. 4-Hydroxybenzoate <=> Phenol + CO2 (R01238, EC 4.1.1.61). Catalysed by flavin prenyltransferase: B824_14190.
